Organism: Bos taurus
Category: Metabolite Pathway / Metabolic
Propagated by homology from SMP0032222

Description:
A triglyceride (TG, triacylglycerol, TAG, or triacylglyceride) is an ester derived from glycerol and three fatty acids. Triglycerides are the main constituents of body fat in humans and other animals, as well as vegetable fat. They are also present in the blood to enable the bidirectional transference of adipose fat and blood glucose from the liver, and are a major component of human skin oils. (Wikipedia) De novo biosynthesis of triglycerides is also known as the phosphatidic acid pathway, and it is mainly associated with the liver and adipose tissue. All membrane-localized enzymes are coloured dark green in the image. First, dihydroxyacetone phosphate (or glycerone phosphate) from glycolysis is used by the cytosolic enzyme glycerol-3-phosphate dehydrogenase [NAD(+)] to synthesize sn-glycerol 3-phosphate. Second, the mitochondrial outer membrane enzyme glycerol-3-phosphate acyltransferase esterifies an acyl-group to the sn-1 position of sn-glycerol 3-phosphate to form 1-acyl-sn-glycerol 3-phosphate (lysophosphatidic acid or LPA). The next three steps are localized to the endoplasmic reticulum membrane. The enzyme 1-acyl-sn-glycerol-3-phosphate acyltransferase converts LPA into phosphatidic acid (1,2-diacyl-sn-glycerol 3-phosphate) by esterifying an acyl-group to the sn-2 position of the glycerol backbone. Next, magnesium-dependent phosphatidate phosphatase catalyzes the conversion of phosphatidic acid into diacylglycerol. Last, the enzyme diacylglycerol O-acyltransferase synthesizes triacylglycerol from diacylglycerol and a fatty acyl-CoA.

Proteins:
Glycerol-3-phosphate dehydrogenase [NAD(+)], cytoplasmic (GPD1, Q5EA88)

Metabolites:
Anteisoheneicosanoyl-CoA; Coenzyme A; Decanoyl-CoA; DG(10:0/i-17:0/0:0); Dihydroxyacetone phosphate; Glycerol 3-phosphate; Hydrogen Ion; Isoheptadecanoyl-CoA; LysoPA(10:0/0:0); NAD; NADH; PA(10:0/i-17:0); Phosphate; TG(10:0/i-17:0/a-21:0); Water

Reactions among these elements:
1. Dihydroxyacetone phosphate + NADH => Glycerol 3-phosphate + NAD; catalysed by Glycerol-3-phosphate dehydrogenase [NAD(+)], cytoplasmic (GPD1)
2. Decanoyl-CoA + Glycerol 3-phosphate => Coenzyme A + LysoPA(10:0/0:0); catalysed by Glycerol-3-phosphate acyltransferase (GNPAT), glycerol-3-phosphate acyltransferase
3. LysoPA(10:0/0:0) + Isoheptadecanoyl-CoA => Coenzyme A + PA(10:0/i-17:0); catalysed by 1-Acyl-sn-glycerol-3-phosphate acyltransferase (AGPAT1)
4. PA(10:0/i-17:0) + Water => DG(10:0/i-17:0/0:0) + Phosphate; catalysed by Phosphatidate phosphatase
5. DG(10:0/i-17:0/0:0) + Anteisoheneicosanoyl-CoA => TG(10:0/i-17:0/a-21:0) + Coenzyme A; catalysed by Diacylglycerol O-acyltransferase

References:
PMID 16305752, PMID 16276094, PMID 11860120, PMID 19393038, PMID 11827942, PMID 12077321

Pathway: De Novo Triacylglycerol Biosynthesis TG(10:0/i-17:0/a-21:0) (SMP0158932, PW160601)